Peptidoglycan biosynthesis in Apilactobacillus kunkeei
Subsystem of KBase model GCF_001314945.1, a genome-scale metabolic model of Apilactobacillus kunkeei. It holds 7 reactions and 3 genes.
The model file names no subsystems; reactions are grouped by the subsystem or pathway that their identifiers have in BiGG, VMH, KEGG or MetaCyc, so a group may be only a fragment of its pathway.

- H2O + Bactoprenyl diphosphate -> Phosphate + 2 H+ + Undecaprenylphosphate in the cytosol. Undecaprenyl-diphosphate phosphohydrolase (EC 3.6.1.27), no gene assigned. KEGG R05627.
- Undecaprenylphosphate + UDPMurAc(oyl-L-Ala-D-gamma-Glu-L-Lys-D-Ala-D-Ala) <-> UMP + MurAc(oyl-L-Ala-D-gamma-Glu-L-Lys-D-Ala-D-Ala)-diphospho- undecaprenol in the cytosol. UDPMurAc(oyl-L-Ala-D-gamma-Glu-L-Lys-D-Ala-D-Ala):undecaprenyl-phosphate phospho-N-acetylmuramoyl-pentapeptide-transferase (EC 2.7.8.13), encoded by APS55_RS05510. KEGG R05629.
- Undecaprenylphosphate + UDP-N-acetylmuramoyl-L-alanyl-D-glutamyl-6-carboxy-L-lysyl-D-alanyl- D-alanine <-> UMP + Undecaprenyl-diphospho-N-acetylmuramoyl-L-alanyl-D-glutamyl-meso-2-6-diaminopimeloyl-D-alanyl-D-alanine in the cytosol. UDP-N-acetylmuramoyl-L-alanyl-gamma-D-glutamyl-meso-2,6-diaminopimeloyl-D-alanyl-D-alanine:undecaprenyl-phosphate phospho-N-acetylmuramoyl-pentapeptide-transferase (EC 2.7.8.13), encoded by APS55_RS05510. KEGG R05630.
- UDP-N-acetylglucosamine + Undecaprenyl-diphospho-N-acetylmuramoyl-L-alanyl-D-glutamyl-meso-2-6-diaminopimeloyl-D-alanyl-D-alanine <-> UDP + Undecaprenyl-diphospho-N-acetylmuramoyl--N-acetylglucosamine-L-ala-D-glu-meso-2-6-diaminopimeloyl-D-ala-D-ala in the cytosol. UDP-N-acetyl-D-glucosamine:undecaprenyl-diphospho-N-acetylmuramoyl-L-alanyl-gamma-D-glutamyl-meso-2,6-diaminopimeloyl-D-alanyl-D-alanine 4-beta-N-acetylglucosaminlytransferase (EC 2.4.1.227), encoded by APS55_RS05520. KEGG R05032.
- ATP + NH3 + Undecaprenyl-diphospho-N-acetylmuramoyl--N-acetylglucosamine-L-ala-D-glu-meso-2-6-diaminopimeloyl-D-ala-D-ala -> ADP + Phosphate + H+ + Undecaprenyl-diphospho-N-acetylmuramoyl-(N-acetylglucosamine)-L-alanyl-D-glutaminyl-meso-2,6-diaminopimeloyl-D-alanyl-D-alanine in the cytosol. Undecaprenyl-diphospho-N-acetylmuramoyl-(N-acetylglucosamine)- (EC 6.3.1.2), encoded by APS55_RS06415.
- UDP-N-acetylglucosamine + MurAc(oyl-L-Ala-D-gamma-Glu-L-Lys-D-Ala-D-Ala)-diphospho- undecaprenol <-> UDP + Undecaprenyl-diphospho-N-acetylmuramoyl-(N-acetylglucosamine)-L-alanyl-gamma-D-glutamyl-L-lysyl-D-alanyl-D-alanine in the cytosol. UDP-N-acetyl-D-glucosamine:N-acetyl-alpha-D-muramyl(oyl-L-Ala-gamma-D-Glu-L-Lys-D-Ala-D-Ala)-diphosphoundecaprenol 4-beta-N-acetylglucosaminlytransferase (EC 2.4.1.227), encoded by APS55_RS05520. KEGG R05662.
- ATP + NH3 + Undecaprenyl-diphospho-N-acetylmuramoyl-(N-acetylglucosamine)-L-alanyl-gamma-D-glutamyl-L-lysyl-D-alanyl-D-alanine -> ADP + Phosphate + H+ + Undecaprenyl-diphospho-N-acetylmuramoyl-(N-acetylglucosamine)-L-alanyl-D-isoglutaminyl-L-lysyl-D-alanyl-D-alanine in the cytosol. Undecaprenyl-diphospho-N-acetylmuramoyl-(N-acetylglucosamine)-L-alanyl-gamma-D-glutamyl-L-lysyl-D-alanyl-D-alanine:ammonia ligase (ADP-forming) (EC 6.3.5.-), encoded by APS55_RS06415. KEGG R05030.